Transport, Inner Membrane in Lactobacillus brevis ATCC 367
Subsystem of EMBL GEMs Lactobacillus brevis ATCC 367, a genome-scale metabolic model of Lactobacillus brevis ATCC 367. It holds 79 reactions and 33 genes.
The model file names no subsystems; reactions are grouped by the subsystem or pathway that their identifiers have in BiGG, VMH, KEGG or MetaCyc, so a group may be only a fragment of its pathway.

1. 1,2 diacylglycerol transport via flipping (periplasm to cytoplasm, n-C12:0)
   1,2-Diacyl-sn-glycerol (didodecanoyl, n-C12:0) [periplasm] → 1,2-Diacyl-sn-glycerol (didodecanoyl, n-C12:0) [cytosol]

2. 1,2 diacylglycerol transport via flipping (periplasm to cytoplasm, n-C14:0)
   1,2-Diacyl-sn-glycerol (ditetradecanoyl, n-C14:0) [periplasm] → 1,2-Diacyl-sn-glycerol (ditetradecanoyl, n-C14:0) [cytosol]

3. 1,2 diacylglycerol transport via flipping (periplasm to cytoplasm, n-C18:0)
   1,2-Diacyl-sn-glycerol (dioctadecanoyl, n-C18:0) [periplasm] → 1,2-Diacyl-sn-glycerol (dioctadecanoyl, n-C18:0) [cytosol]

4. 1,2 diacylglycerol transport via flipping (periplasm to cytoplasm, n-C18:1)
   1,2-Diacyl-sn-glycerol (dioctadec-11-enoyl, n-C18:1) [periplasm] → 1,2-Diacyl-sn-glycerol (dioctadec-11-enoyl, n-C18:1) [cytosol]

5. 1,3-propanediol transporter (facilitated diffusion, periplasm)
   1,3-Propanediol [periplasm] ⇌ 1,3-Propanediol [cytosol]

6. 2-Acyl-sn-glycero-3-phosphoethanolamine (n-C12:0) transporter via facilitated diffusion (periplasm)
   2-Acyl-sn-glycero-3-phosphoethanolamine (n-C12:0) [periplasm] → 2-Acyl-sn-glycero-3-phosphoethanolamine (n-C12:0) [cytosol]

7. 2-Acyl-sn-glycero-3-phosphoethanolamine (n-C14:0) transporter via facilitated diffusion (periplasm)
   2-Acyl-sn-glycero-3-phosphoethanolamine (n-C14:0) [periplasm] → 2-Acyl-sn-glycero-3-phosphoethanolamine (n-C14:0) [cytosol]

8. 2-Acyl-sn-glycero-3-phosphoethanolamine (n-C14:1) transporter via facilitated diffusion (periplasm)
   2-Acyl-sn-glycero-3-phosphoethanolamine (n-C14:1) [periplasm] → 2-Acyl-sn-glycero-3-phosphoethanolamine (n-C14:1) [cytosol]

9. 2-Acyl-sn-glycero-3-phosphoethanolamine (n-C16:0) transporter via facilitated diffusion (periplasm)
   2-Acyl-sn-glycero-3-phosphoethanolamine (n-C16:0) [periplasm] → 2-Acyl-sn-glycero-3-phosphoethanolamine (n-C16:0) [cytosol]

10. 2-Acyl-sn-glycero-3-phosphoethanolamine (n-C18:0) transporter via facilitated diffusion (periplasm)
   2-Acyl-sn-glycero-3-phosphoethanolamine (n-C18:0) [periplasm] → 2-Acyl-sn-glycero-3-phosphoethanolamine (n-C18:0) [cytosol]

11. 2-Acyl-sn-glycero-3-phosphoethanolamine (n-C18:1) transporter via facilitated diffusion (periplasm)
   2-Acyl-sn-glycero-3-phosphoethanolamine (n-C18:1) [periplasm] → 2-Acyl-sn-glycero-3-phosphoethanolamine (n-C18:1) [cytosol]

12. 2-Acyl-sn-glycero-3-phosphoglycerol (n-C12:0) transporter via facilitated diffusion (periplasm)
   2-Acyl-sn-glycero-3-phosphoglycerol (n-C12:0) [periplasm] → 2-Acyl-sn-glycero-3-phosphoglycerol (n-C12:0) [cytosol]

13. 2-Acyl-sn-glycero-3-phosphoglycerol (n-C14:0) transporter via facilitated diffusion (periplasm)
   2-Acyl-sn-glycero-3-phosphoglycerol (n-C14:0) [periplasm] → 2-Acyl-sn-glycero-3-phosphoglycerol (n-C14:0) [cytosol]

14. 2-Acyl-sn-glycero-3-phosphoglycerol (n-C18:0) transporter via facilitated diffusion (periplasm)
   2-Acyl-sn-glycero-3-phosphoglycerol (n-C18:0) [periplasm] → 2-Acyl-sn-glycero-3-phosphoglycerol (n-C18:0) [cytosol]

15. 2-Acyl-sn-glycero-3-phosphoglycerol (n-C18:1) transporter via facilitated diffusion (periplasm)
   2-Acyl-sn-glycero-3-phosphoglycerol (n-C18:1) [periplasm] → 2-Acyl-sn-glycero-3-phosphoglycerol (n-C18:1) [cytosol]

16. D Glycerate 2 phosphate phosphate antiporter periplasm
   Phosphate [cytosol] + D-Glycerate 2-phosphate [periplasm] → D-Glycerate 2-phosphate [cytosol] + Phosphate [periplasm]
   Genes: WP_011666910.1

17. 3OXOADPt LPAREN pp RPAREN
   H+ [periplasm] + 3-Oxoadipate [periplasm] ⇌ H+ [cytosol] + 3-Oxoadipate [cytosol]

18. 3 Phospho D glycerate phosphate antiporter periplasm
   Phosphate [cytosol] + 3-Phospho-D-glycerate [periplasm] → 3-Phospho-D-glycerate [cytosol] + Phosphate [periplasm]
   Genes: WP_011666910.1

19. 4 hydroxyphenylacetate transport in via proton symport periplasm
   H+ [periplasm] + 4-Hydroxyphenylacetate [periplasm] → H+ [cytosol] + 4-Hydroxyphenylacetate [cytosol]
   Genes: DQN51_RS02895 [WP_011667315_1]

20. Aminoimidazole riboside facilitated transport periplasm
   Aminoimidazole-riboside [periplasm] ⇌ Aminoimidazole-riboside [cytosol]

21. L-alanine transport in via proton symport (periplasm)
   L-Alanine [periplasm] + H+ [periplasm] → L-Alanine [cytosol] + H+ [cytosol]
   Genes: WP_024855231.1

22. L-arginine transport via ABC system (periplasm), EC 3.6.3.21
   ATP [cytosol] + H2O [cytosol] + L-Arginine [periplasm] → ADP [cytosol] + L-Arginine [cytosol] + H+ [cytosol] + Phosphate [cytosol]
   Genes: WP_011667446.1 and DQN51_RS04145 [WP_011668114_1]

23. Arginine/agmatine antiport (periplasm)
   Agmatine [cytosol] + L-Arginine [periplasm] ⇌ L-Arginine [cytosol] + Agmatine [periplasm]
   Genes: WP_011668780.1

24. Beta-alanine transport in via proton symport (periplasm)
   Beta-Alanine [periplasm] + H+ [periplasm] → Beta-Alanine [cytosol] + H+ [cytosol]
   Genes: WP_024855231.1

25. Benzyl alcohol transport in via proton symport (periplasm)
   H+ [periplasm] + Benzyl alcohol [periplasm] → H+ [cytosol] + Benzyl alcohol [cytosol]

26. Calcium transport via ABC system (periplasm), EC 3.6.3.8
   ATP [cytosol] + H2O [cytosol] + Calcium [periplasm] → ADP [cytosol] + Calcium [cytosol] + H+ [cytosol] + Phosphate [cytosol]
   Genes: WP_011666924.1 or WP_011667055.1

27. L-carnitine outward transport (H+ antiport)
   L-Carnitine [periplasm] + H+ [periplasm] ⇌ L-Carnitine [cytosol] + H+ [cytosol]

28. D-alanine transport in via proton symport (periplasm)
   D-Alanine [periplasm] + H+ [periplasm] → D-Alanine [cytosol] + H+ [cytosol]
   Genes: WP_024855231.1

29. Deoxy D ribose transport via proton symport periplasm
   H+ [periplasm] + Deoxyribose [periplasm] ⇌ H+ [cytosol] + Deoxyribose [cytosol]
   Genes: WP_011668291.1

30. D-serine transport in via proton symport (periplasm)
   H+ [periplasm] + D-Serine [periplasm] → H+ [cytosol] + D-Serine [cytosol]
   Genes: WP_024855231.1

31. Iron (II) transport via ABC system (GTP) (periplasm)
   GTP [cytosol] + H2O [cytosol] + Fe2+ [periplasm] → Fe2+ [cytosol] + GDP [cytosol] + H+ [cytosol] + Phosphate [cytosol]
   Genes: yihA [WP_011668057_1]

32. Iron (III) transport via ABC system (GTP) (periplasm)
   GTP [cytosol] + H2O [cytosol] + Fe3+ [periplasm] → Fe3+ [cytosol] + GDP [cytosol] + H+ [cytosol] + Phosphate [cytosol]
   Genes: yihA [WP_011668057_1]

33. Enterochelin transport (secretion)
   Enterochelin [cytosol] + H+ [periplasm] → H+ [cytosol] + Enterochelin [periplasm]
   Genes: WP_011668530.1

34. D-galactose transport in via proton symport (periplasm)
   D-Galactose [periplasm] + H+ [periplasm] → D-Galactose [cytosol] + H+ [cytosol]
   Genes: WP_015473084.1

35. D-gluconate transport via proton symport, reversible (periplasm)
   D-Gluconate [periplasm] + H+ [periplasm] ⇌ D-Gluconate [cytosol] + H+ [cytosol]
   Genes: WP_011667201.1

36. D-glucose transport in via proton symport (periplasm)
   D-Glucose [periplasm] + H+ [periplasm] → D-Glucose [cytosol] + H+ [cytosol]
   Genes: WP_015473084.1

37. 4-aminobutyrate/glutamate antiport (periplasm)
   4-Aminobutanoate [cytosol] + L-Glutamate [periplasm] ⇌ L-Glutamate [cytosol] + 4-Aminobutanoate [periplasm]
   Genes: WP_011666889.1

38. Glycerol-3-phosphate : phosphate antiporter (periplasm)
   Phosphate [cytosol] + Glycerol 3-phosphate [periplasm] → Glycerol 3-phosphate [cytosol] + Phosphate [periplasm]
   Genes: WP_011666910.1

39. Glycine transport in via proton symport (periplasm)
   Glycine [periplasm] + H+ [periplasm] → Glycine [cytosol] + H+ [cytosol]
   Genes: WP_024855231.1

40. Guanine transport in via proton symport (periplasm)
   Guanine [periplasm] + H+ [periplasm] → Guanine [cytosol] + H+ [cytosol]
   Genes: DQN51_RS10900 [WP_011668849_1]

41. H2O transport via diffusion (periplasm)
   H2O [periplasm] ⇌ H2O [cytosol]
   Genes: DQN51_RS10480 [WP_011668671_1] (can also be spontaneous)

42. 3-hydroxycinnamic acid transport via proton symport, reversible (periplasm)
   3-hydroxycinnamic acid [periplasm] + H+ [periplasm] ⇌ 3-hydroxycinnamic acid [cytosol] + H+ [cytosol]
   Genes: WP_011668801.1

43. L-histidine transport via ABC system (periplasm), EC 3.6.3.21
   ATP [cytosol] + H2O [cytosol] + L-Histidine [periplasm] → ADP [cytosol] + H+ [cytosol] + L-Histidine [cytosol] + Phosphate [cytosol]
   Genes: WP_011667446.1 and DQN51_RS04145 [WP_011668114_1]

44. 3-(3-hydroxyphenyl)propionate transport via proton symport, reversible (periplasm)
   3-(3-hydroxy-phenyl)propionate [periplasm] + H+ [periplasm] ⇌ 3-(3-hydroxy-phenyl)propionate [cytosol] + H+ [cytosol]
   Genes: WP_011668801.1

45. Hypoxanthine transport in via proton symport (periplasm)
   H+ [periplasm] + Hypoxanthine [periplasm] → H+ [cytosol] + Hypoxanthine [cytosol]
   Genes: DQN51_RS10900 [WP_011668849_1]

46. Hypoxanthine transport (periplasm)
   Hypoxanthine [periplasm] ⇌ Hypoxanthine [cytosol]

47. L-lysine transport via ABC system (periplasm), EC 3.6.3.21
   ATP [cytosol] + H2O [cytosol] + L-Lysine [periplasm] → ADP [cytosol] + H+ [cytosol] + L-Lysine [cytosol] + Phosphate [cytosol]
   Genes: WP_011667446.1 and DQN51_RS04145 [WP_011668114_1]

48. L-lysine transport in via proton symport (periplasm)
   H+ [periplasm] + L-Lysine [periplasm] → H+ [cytosol] + L-Lysine [cytosol]
   Genes: WP_011668513.1

49. L-methionine transport via ABC system (periplasm)
   ATP [cytosol] + H2O [cytosol] + L-Methionine [periplasm] → ADP [cytosol] + H+ [cytosol] + L-Methionine [cytosol] + Phosphate [cytosol]
   Genes: (WP_011668634.1 and WP_011668635.1) or (WP_011668634.1 and WP_011668635.1 and WP_011668636.1)

50. Phosphatidate transport via ABC system (n-C12:0, periplasm)
   ATP [cytosol] + H2O [cytosol] + 1,2-didodecanoyl-sn-glycerol 3-phosphate [cytosol] → ADP [cytosol] + H+ [cytosol] + Phosphate [cytosol] + 1,2-didodecanoyl-sn-glycerol 3-phosphate [periplasm]
   Genes: WP_011667975.1 or WP_011668673.1

51. Phosphatidate transport via ABC system (n-C14:0, periplasm)
   ATP [cytosol] + H2O [cytosol] + 1,2-ditetradecanoyl-sn-glycerol 3-phosphate [cytosol] → ADP [cytosol] + H+ [cytosol] + Phosphate [cytosol] + 1,2-ditetradecanoyl-sn-glycerol 3-phosphate [periplasm]
   Genes: WP_011667975.1 or WP_011668673.1

52. Phosphatidate transport via ABC system (n-C16:0, periplasm)
   ATP [cytosol] + H2O [cytosol] + 1,2-dihexadecanoyl-sn-glycerol 3-phosphate [cytosol] → ADP [cytosol] + H+ [cytosol] + Phosphate [cytosol] + 1,2-dihexadecanoyl-sn-glycerol 3-phosphate [periplasm]
   Genes: WP_011667975.1 or WP_011668673.1

53. Phosphatidate transport via ABC system (n-C18:0, periplasm)
   ATP [cytosol] + H2O [cytosol] + 1,2-dioctadecanoyl-sn-glycerol 3-phosphate [cytosol] → ADP [cytosol] + H+ [cytosol] + Phosphate [cytosol] + 1,2-dioctadecanoyl-sn-glycerol 3-phosphate [periplasm]
   Genes: WP_011667975.1 or WP_011668673.1

54. Phosphatidate transport via ABC system (n-C18:1, periplasm)
   ATP [cytosol] + H2O [cytosol] + 1,2-dioctadec-11-enoyl-sn-glycerol 3-phosphate [cytosol] → ADP [cytosol] + H+ [cytosol] + Phosphate [cytosol] + 1,2-dioctadec-11-enoyl-sn-glycerol 3-phosphate [periplasm]
   Genes: WP_011667975.1 or WP_011668673.1

55. Phosphatidylethanolamine transport via ABC system (n-C12:0, periplasm)
   ATP [cytosol] + H2O [cytosol] + Phosphatidylethanolamine (didodecanoyl, n-C12:0) [cytosol] → ADP [cytosol] + H+ [cytosol] + Phosphate [cytosol] + Phosphatidylethanolamine (didodecanoyl, n-C12:0) [periplasm]
   Genes: WP_011667975.1 or DQN51_RS03890 [WP_011667976_1] or WP_011668673.1

56. Phosphatidylethanolamine transport via ABC system (n-C14:0, periplasm)
   ATP [cytosol] + H2O [cytosol] + Phosphatidylethanolamine (ditetradecanoyl, n-C14:0) [cytosol] → ADP [cytosol] + H+ [cytosol] + Phosphate [cytosol] + Phosphatidylethanolamine (ditetradecanoyl, n-C14:0) [periplasm]
   Genes: WP_011667975.1 or WP_011668673.1

57. Phosphatidylethanolamine transport via ABC system (n-C14:1, periplasm)
   ATP [cytosol] + H2O [cytosol] + Phosphatidylethanolamine (ditetradec-7-enoyl, n-C14:1) [cytosol] → ADP [cytosol] + H+ [cytosol] + Phosphate [cytosol] + Phosphatidylethanolamine (ditetradec-7-enoyl, n-C14:1) [periplasm]
   Genes: WP_011667975.1 or WP_011668673.1

58. Phosphatidylethanolamine transport via ABC system (n-C16:0, periplasm)
   ATP [cytosol] + H2O [cytosol] + Phosphatidylethanolamine (dihexadecanoyl, n-C16:0) [cytosol] → ADP [cytosol] + H+ [cytosol] + Phosphate [cytosol] + Phosphatidylethanolamine (dihexadecanoyl, n-C16:0) [periplasm]
   Genes: WP_011667975.1 or DQN51_RS03890 [WP_011667976_1] or WP_011668673.1

59. Phosphatidylethanolamine transport via ABC system (n-C18:0, periplasm)
   ATP [cytosol] + H2O [cytosol] + Phosphatidylethanolamine (dioctadecanoyl, n-C18:0) [cytosol] → ADP [cytosol] + H+ [cytosol] + Phosphate [cytosol] + Phosphatidylethanolamine (dioctadecanoyl, n-C18:0) [periplasm]
   Genes: WP_011667975.1 or DQN51_RS03890 [WP_011667976_1] or WP_011668673.1

60. Phosphatidylethanolamine transport via ABC system (n-C18:1, periplasm)
   ATP [cytosol] + H2O [cytosol] + Phosphatidylethanolamine (dioctadec-11-enoyl, n-C18:1) [cytosol] → ADP [cytosol] + H+ [cytosol] + Phosphate [cytosol] + Phosphatidylethanolamine (dioctadec-11-enoyl, n-C18:1) [periplasm]
   Genes: WP_011667975.1 or DQN51_RS03890 [WP_011667976_1] or WP_011668673.1

61. Phosphoenolpyruvate phosphate antiporter periplasm
   Phosphate [cytosol] + Phosphoenolpyruvate [periplasm] → Phosphoenolpyruvate [cytosol] + Phosphate [periplasm]
   Genes: WP_011666910.1

62. N-acetylmuramate transport via PEP:Pyr PTS (periplasm)
   Phosphoenolpyruvate [cytosol] + N-Acetylmuramate [periplasm] → N-acetylmuramate 6-phosphate [cytosol] + Pyruvate [cytosol]

63. Cellobiose transport via PEPPyr PTS
   Phosphoenolpyruvate [cytosol] + Cellobiose [extracellular space] → Pyruvate [cytosol] + 6pgg c [cytosol]

64. Phosphatidylglycerophosphate transport via ABC system (n-C12:0, periplasm)
   ATP [cytosol] + H2O [cytosol] + Phosphatidylglycerophosphate (didodecanoyl, n-C12:0) [cytosol] → ADP [cytosol] + H+ [cytosol] + Phosphate [cytosol] + Phosphatidylglycerophosphate (didodecanoyl, n-C12:0) [periplasm]
   Genes: WP_011667975.1 or DQN51_RS03890 [WP_011667976_1] or WP_011668673.1

65. Phosphatidylglycerophosphate transport via ABC system (n-C14:0, periplasm)
   ATP [cytosol] + H2O [cytosol] + Phosphatidylglycerophosphate (ditetradecanoyl, n-C14:0) [cytosol] → ADP [cytosol] + H+ [cytosol] + Phosphate [cytosol] + Phosphatidylglycerophosphate (ditetradecanoyl, n-C14:0) [periplasm]
   Genes: WP_011667975.1 or WP_011668673.1

66. Phosphatidylglycerophosphate transport via ABC system (n-C18:0, periplasm)
   ATP [cytosol] + H2O [cytosol] + Phosphatidylglycerophosphate (dioctadecanoyl, n-C18:0) [cytosol] → ADP [cytosol] + H+ [cytosol] + Phosphate [cytosol] + Phosphatidylglycerophosphate (dioctadecanoyl, n-C18:0) [periplasm]
   Genes: WP_011667975.1 or DQN51_RS03890 [WP_011667976_1] or WP_011668673.1

67. Phosphatidylglycerophosphate transport via ABC system (n-C18:1, periplasm)
   ATP [cytosol] + H2O [cytosol] + Phosphatidylglycerophosphate (dioctadec-11-enoyl, n-C18:1) [cytosol] → ADP [cytosol] + H+ [cytosol] + Phosphate [cytosol] + Phosphatidylglycerophosphate (dioctadec-11-enoyl, n-C18:1) [periplasm]
   Genes: WP_011667975.1 or DQN51_RS03890 [WP_011667976_1] or WP_011668673.1

68. Putrescine transport via ABC system (periplasm), EC 3.6.3.31
   ATP [cytosol] + H2O [cytosol] + Putrescine [periplasm] → ADP [cytosol] + H+ [cytosol] + Phosphate [cytosol] + Putrescine [cytosol]
   Genes: WP_011668662.1

69. D-xylose transport in via proton symport (periplasm)
   H+ [periplasm] + D-Xylose [periplasm] → H+ [cytosol] + D-Xylose [cytosol]
   Genes: WP_011667247.1

70. L-arabinose transport via proton symport (periplasm)
   L-Arabinose [periplasm] + H+ [periplasm] ⇌ L-Arabinose [cytosol] + H+ [cytosol]
   Genes: WP_015474597.1

71. L-arabinose transport via proton antiport (periplasm)
   L-Arabinose [cytosol] + H+ [periplasm] → H+ [cytosol] + L-Arabinose [periplasm]
   Genes: WP_011667174.1

72. D-arabinose transport via proton symport (periplasm)
   H+ [periplasm] + D Arabinose [periplasm] → H+ [cytosol] + D Arabinose [cytosol]
   Genes: WP_015474597.1

73. D-arabinose transport via proton antiport (periplasm)
   H+ [periplasm] + D Arabinose [cytosol] → H+ [cytosol] + D Arabinose [periplasm]
   Genes: WP_011667174.1 or WP_011668921.1

74. Glutathione export via ABC system (cytoplasm to periplasm)
   ATP [cytosol] + Reduced glutathione [cytosol] + H2O [cytosol] → ADP [cytosol] + H+ [cytosol] + Phosphate [cytosol] + Reduced glutathione [periplasm]
   Genes: WP_011668030.1

75. Reduced glutathione via ABC system (periplasm)
   ATP [cytosol] + H2O [cytosol] + Reduced glutathione [periplasm] → ADP [cytosol] + Reduced glutathione [cytosol] + H+ [cytosol] + Phosphate [cytosol]

76. Lactose transport via proton aniport (periplasm)
   Lactose [cytosol] + H+ [periplasm] → H+ [cytosol] + Lactose [periplasm]
   Genes: WP_011667174.1

77. Lactose transport via proton symport (periplasm)
   H+ [periplasm] + Lactose [periplasm] ⇌ H+ [cytosol] + Lactose [cytosol]
   Genes: WP_011668367.1

78. Melibiose transport in via symport (periplasm)
   H+ [periplasm] + Melibiose [periplasm] → H+ [cytosol] + Melibiose [cytosol]
   Genes: DQN51_RS01975 [WP_011667165_1] or WP_011668586.1

79. Melibiose transport in via antiport (periplasm)
   Melibiose [cytosol] + H+ [periplasm] → H+ [cytosol] + Melibiose [periplasm]
   Genes: WP_011667174.1